A KEGG organism pathway
Organism: Curtobacterium sp. SGAir0471 (Prokaryotes > Bacteria > Actinomycetota > Curtobacterium)
Derived from the reference map by orthology, which does not show that the pathway is active here.

Reaction sequence 1 (genes listed for only part of it):
Step 1: L-Leucine <=> 4-Methyl-2-oxopentanoate. L-Leucine + 2-Oxoglutarate <=> 4-Methyl-2-oxopentanoate + L-Glutamate (R01090, EC 2.6.1.42). Catalysed by branched-chain amino acid aminotransferase: C1N91_10135.
Step 2: 4-Methyl-2-oxopentanoate + Enzyme N6-(lipoyl)lysine => [Dihydrolipoyllysine-residue (2-methylpropanoyl)transferase] S-(3-methylbutanoyl)dihydrolipoyllysine. 4-Methyl-2-oxopentanoate + Thiamin diphosphate <=> 3-Methyl-1-hydroxybutyl-ThPP + CO2 (R07601, EC 1.2.4.4). Catalysed by 2-oxoisovalerate dehydrogenase E1 component subunit alpha: C1N91_01545; 2-oxoisovalerate dehydrogenase E1 component subunit beta: C1N91_01550. Then: 3-Methyl-1-hydroxybutyl-ThPP + Enzyme N6-(lipoyl)lysine <=> [Dihydrolipoyllysine-residue (2-methylpropanoyl)transferase] S-(3-methylbutanoyl)dihydrolipoyllysine + Thiamin diphosphate (R07602, EC 1.2.4.4). Catalysed by 2-oxoisovalerate dehydrogenase E1 component subunit alpha: C1N91_01545; 2-oxoisovalerate dehydrogenase E1 component subunit beta: C1N91_01550.
Step 3: [Dihydrolipoyllysine-residue (2-methylpropanoyl)transferase] S-(3-methylbutanoyl)dihydrolipoyllysine => 3-Methylbutanoyl-CoA + Enzyme N6-(dihydrolipoyl)lysine. 3-Methylbutanoyl-CoA + Enzyme N6-(dihydrolipoyl)lysine <=> CoA + [Dihydrolipoyllysine-residue (2-methylpropanoyl)transferase] S-(3-methylbutanoyl)dihydrolipoyllysine (R04097, EC 2.3.1.168). Catalysed by 2-oxoisovalerate dehydrogenase E2 component (dihydrolipoyl transacylase): C1N91_01555.
Step 4: Enzyme N6-(dihydrolipoyl)lysine => Enzyme N6-(lipoyl)lysine. Enzyme N6-(dihydrolipoyl)lysine + NAD+ <=> Enzyme N6-(lipoyl)lysine + NADH + H+ (R07618, EC 1.8.1.4). Catalysed by dihydrolipoyl dehydrogenase: lpdA (C1N91_07055).
Step 5: From the product of step 3: 3-Methylbutanoyl-CoA => 3-Methylcrotonyl-CoA. 3-Methylbutanoyl-CoA + FAD <=> 3-Methylcrotonyl-CoA + FADH2 (R04095, EC 1.3.8.7). Catalysed by acyl-CoA dehydrogenase: C1N91_06745.
Step 6: 3-Methylcrotonyl-CoA => 3-Methylglutaconyl-CoA. Reaction R04138. No gene is listed for this step.
Step 7: 3-Methylglutaconyl-CoA <=> (S)-3-Hydroxy-3-methylglutaryl-CoA. Reaction R02085. No gene is listed for this step.
Step 8: (S)-3-Hydroxy-3-methylglutaryl-CoA => Acetoacetate. Reaction R01360. No gene is listed for this step.

Further reactions:
  Propanoyl-CoA => (S)-Methylmalonyl-CoA. ATP + Propanoyl-CoA + HCO3- <=> ADP + Orthophosphate + (S)-Methylmalonyl-CoA (R01859, EC 6.4.1.3). Catalysed by acetyl-CoA/propionyl-CoA/long-chain acyl-CoA carboxylase, biotin carboxylase, biotin carboxyl carrier protein: C1N91_10615; propionyl-CoA/long-chain acyl-CoA carboxylase carboxyl transferase subunit: C1N91_10580.
  3-Methyl-2-oxobutanoic acid + Thiamin diphosphate => 2-Methyl-1-hydroxypropyl-ThPP. 3-Methyl-2-oxobutanoic acid + Thiamin diphosphate <=> 2-Methyl-1-hydroxypropyl-ThPP + CO2 (R07599, EC 1.2.4.4). Catalysed by 2-oxoisovalerate dehydrogenase E1 component subunit alpha: C1N91_01545; 2-oxoisovalerate dehydrogenase E1 component subunit beta: C1N91_01550.
  2-Methyl-1-hydroxypropyl-ThPP + Enzyme N6-(lipoyl)lysine <=> [Dihydrolipoyllysine-residue (2-methylpropanoyl)transferase] S-(2-methylpropanoyl)dihydrolipoyllysine + Thiamin diphosphate (R07600, EC 1.2.4.4). Catalysed by 2-oxoisovalerate dehydrogenase E1 component subunit alpha: C1N91_01545; 2-oxoisovalerate dehydrogenase E1 component subunit beta: C1N91_01550.
  (S)-3-Methyl-2-oxopentanoic acid + Thiamin diphosphate => 2-Methyl-1-hydroxybutyl-ThPP. (S)-3-Methyl-2-oxopentanoic acid + Thiamin diphosphate <=> 2-Methyl-1-hydroxybutyl-ThPP + CO2 (R07603, EC 1.2.4.4). Catalysed by 2-oxoisovalerate dehydrogenase E1 component subunit alpha: C1N91_01545; 2-oxoisovalerate dehydrogenase E1 component subunit beta: C1N91_01550.
  Enzyme N6-(lipoyl)lysine + 2-Methyl-1-hydroxybutyl-ThPP => [Dihydrolipoyllysine-residue (2-methylpropanoyl)transferase] S-(2-methylbutanoyl)dihydrolipoyllysine + Thiamin diphosphate. 2-Methyl-1-hydroxybutyl-ThPP + Enzyme N6-(lipoyl)lysine <=> [Dihydrolipoyllysine-residue (2-methylpropanoyl)transferase] S-(2-methylbutanoyl)dihydrolipoyllysine + Thiamin diphosphate (R07604, EC 1.2.4.4). Catalysed by 2-oxoisovalerate dehydrogenase E1 component subunit alpha: C1N91_01545; 2-oxoisovalerate dehydrogenase E1 component subunit beta: C1N91_01550.
  [Dihydrolipoyllysine-residue (2-methylpropanoyl)transferase] S-(2-methylbutanoyl)dihydrolipoyllysine => (S)-2-Methylbutanoyl-CoA + Enzyme N6-(dihydrolipoyl)lysine. (S)-2-Methylbutanoyl-CoA + Enzyme N6-(dihydrolipoyl)lysine <=> CoA + [Dihydrolipoyllysine-residue (2-methylpropanoyl)transferase] S-(2-methylbutanoyl)dihydrolipoyllysine (R03174, EC 2.3.1.168). Catalysed by 2-oxoisovalerate dehydrogenase E2 component (dihydrolipoyl transacylase): C1N91_01555.
  (S)-2-Methylbutanoyl-CoA => 2-Methylbut-2-enoyl-CoA. (S)-2-Methylbutanoyl-CoA + Acceptor <=> 2-Methylbut-2-enoyl-CoA + Reduced acceptor (R03172, EC 1.3.8.7). Catalysed by acyl-CoA dehydrogenase: C1N91_06745.
  2-Methylacetoacetyl-CoA => Propanoyl-CoA + Acetyl-CoA. Propanoyl-CoA + Acetyl-CoA <=> CoA + 2-Methylacetoacetyl-CoA (R00927, EC 2.3.1.16). Catalysed by acetyl-CoA acyltransferase: C1N91_07165.
  Acetyl-CoA <=> Acetoacetyl-CoA. 2 Acetyl-CoA <=> CoA + Acetoacetyl-CoA (R00238, EC 2.3.1.16). Catalysed by acetyl-CoA acyltransferase: C1N91_07165.
  Acetyl-CoA + Acetoacetyl-CoA => (S)-3-Hydroxy-3-methylglutaryl-CoA. (S)-3-Hydroxy-3-methylglutaryl-CoA + CoA <=> Acetyl-CoA + H2O + Acetoacetyl-CoA (R01978, EC 2.3.3.10). Catalysed by hydroxymethylglutaryl-CoA synthase: C1N91_13295.
  [Dihydrolipoyllysine-residue (2-methylpropanoyl)transferase] S-(2-methylpropanoyl)dihydrolipoyllysine => 2-Methylpropanoyl-CoA + Enzyme N6-(dihydrolipoyl)lysine. 2-Methylpropanoyl-CoA + Enzyme N6-(dihydrolipoyl)lysine <=> CoA + [Dihydrolipoyllysine-residue (2-methylpropanoyl)transferase] S-(2-methylpropanoyl)dihydrolipoyllysine (R02662, EC 2.3.1.168). Catalysed by 2-oxoisovalerate dehydrogenase E2 component (dihydrolipoyl transacylase): C1N91_01555.
  2-Methylpropanoyl-CoA => 2-Methylprop-2-enoyl-CoA. 2-Methylpropanoyl-CoA + Acceptor <=> 2-Methylprop-2-enoyl-CoA + Reduced acceptor (R02661, EC 1.3.8.7). Catalysed by acyl-CoA dehydrogenase: C1N91_06745.
  (S)-3-Hydroxyisobutyrate <=> (S)-Methylmalonate semialdehyde. (S)-3-Hydroxyisobutyrate + NAD+ <=> (S)-Methylmalonate semialdehyde + NADH + H+ (R05066, EC 1.1.1.31). Catalysed by 3-hydroxyisobutyrate dehydrogenase: C1N91_02885.
  L-Valine <=> 3-Methyl-2-oxobutanoic acid. L-Valine + 2-Oxoglutarate <=> 3-Methyl-2-oxobutanoic acid + L-Glutamate (R01214, EC 2.6.1.42). Catalysed by branched-chain amino acid aminotransferase: C1N91_10135.
  2-Methyl-3-oxopropanoate => Propanoyl-CoA. 2-Methyl-3-oxopropanoate + CoA + NAD+ <=> Propanoyl-CoA + CO2 + NADH + H+ (R00922, EC 1.2.1.27). Catalysed by malonate-semialdehyde dehydrogenase (acetylating) / methylmalonate-semialdehyde dehydrogenase: mmsA (C1N91_03810).
  L-Isoleucine <=> (S)-3-Methyl-2-oxopentanoic acid. L-Isoleucine + 2-Oxoglutarate <=> (S)-3-Methyl-2-oxopentanoic acid + L-Glutamate (R02199, EC 2.6.1.42). Catalysed by branched-chain amino acid aminotransferase: C1N91_10135.

The pathway described above: Valine, leucine and isoleucine degradation - Curtobacterium sp. SGAir0471
KEGG pathway cug00280
Class: Metabolism > Amino acid metabolism
